Cardiolipin Biosynthesis CL(13:0/14:0/a-15:0/i-15:0) (SMP0303686)

Organism: Mus musculus
Category: Metabolite Pathway / Metabolic

Description:
Cardiolipin (CL) is an important component of the inner mitochondrial membrane where it constitutes about 20% of the total lipid composition. It is essential for the optimal function of numerous enzymes that are involved in mitochondrial energy metabolism (Wikipedia). Cardiolipin biosynthesis occurs mainly in the mitochondria, but there also exists an alternative synthesis route for CDP-diacylglycerol that takes place in the endoplasmic reticulum. This second route may supplement this pathway. All membrane-localized enzymes are coloured dark green in the image. First, dihydroxyacetone phosphate (or glycerone phosphate) from glycolysis is used by the cytosolic enzyme glycerol-3-phosphate dehydrogenase [NAD(+)] to synthesize sn-glycerol 3-phosphate. Second, the mitochondrial outer membrane enzyme glycerol-3-phosphate acyltransferase esterifies an acyl-group to the sn-1 position of sn-glycerol 3-phosphate to form 1-acyl-sn-glycerol 3-phosphate (lysophosphatidic acid or LPA). Third, the enzyme 1-acyl-sn-glycerol-3-phosphate acyltransferase converts LPA into phosphatidic acid (PA or 1,2-diacyl-sn-glycerol 3-phosphate) by esterifying an acyl-group to the sn-2 position of the glycerol backbone. PA is then transferred to the inner mitochondrial membrane to continue cardiolipin synthesis. Fourth, magnesium-dependent phosphatidate cytidylyltransferase catalyzes the conversion of PA into CDP-diacylglycerol. Fifth, CDP-diacylglycerol--glycerol-3-phosphate 3-phosphatidyltransferase synthesizes phosphatidylglycerophosphate (PGP). Sixth, phosphatidylglycerophosphatase and protein-tyrosine phosphatase dephosphorylates PGP to form phosphatidylglycerol (PG). Last, cardiolipin synthase catalyzes the synthesis of cardiolipin by transferring a phosphatidyl group from a second CDP-diacylglycerol to PG. It requires a divalent metal cation cofactor.

References:
PMID 3027100, PMID 3755721, PMID 3015943, PMID 1721057, PMID 16682971, PMID 16141072